Leaf427 (apachecolab/GEM-Generation-Pipeline): Pyrimidine catabolism
Organism: an organism or community that the file does not name
21 reactions and 22 genes.

1. CMP deaminase, EC 3.5.4.12
   CMP + H_2O + H+ => Ammonium + UMP  (cytosol)
   Genes: WP_162245984.1
   MetaNetX MNXR190814

2. Cytosine deaminase, EC 3.5.4.1
   Cytosine + H_2O + H+ => Ammonium + Uracil  (cytosol)
   Genes: WP_056694605.1
   Rhea 20605, 20606; KEGG R00974; MetaNetX MNXR155392

3. DCMP deaminase, EC 3.5.4.12
   DCMP + H_2O + H+ => DUMP + Ammonium  (cytosol)
   Genes: WP_162245984.1
   Rhea 22924, 22925; KEGG R01663; MetaNetX MNXR155691

4. Dihydropyrimidinase, EC 3.5.2.2
   5,6-dihydrouracil + H_2O => N-Carbamoyl-beta-alanine + H+  (cytosol)
   Genes: WP_056689234.1
   Rhea 16121, 16122; KEGG R02269; MetaNetX MNXR97432

5. B-ureidopropionase, EC 3.5.1.6
   N-Carbamoyl-beta-alanine + H_2O + 2 H+ => Beta-Alanine + CO_2 + Ammonium  (cytosol)
   Genes: WP_056696142.1
   Rhea 11184, 11185; KEGG R00905; MetaNetX MNXR96347

6. Dihydropyrimidinase (dihydrothymine), EC 3.5.2.2
   5,6-Dihydrothymine + H_2O => 3-Ureidoisobutyrate + H+  (cytosol)
   Genes: WP_056689234.1 or WP_056696146.1
   Rhea 37335, 37336; KEGG R03055; MetaNetX MNXR97433

7. Beta-ureidopropionase (D-3-amino-isobutanoate forming)
   3-Ureidoisobutyrate + H_2O + 2 H+ => D-3-Amino-isobutanoate + CO_2 + Ammonium  (cytosol)
   Genes: WP_056692798.1
   KEGG R04666; MetaNetX MNXR109033

8. Dihydrothymin dehydrogenase (NADP), EC 1.3.1.2
   5,6-Dihydrothymine + NADP+ <=> H+ + NADPH + Thymine  (cytosol)
   Genes: WP_056696129.1 and WP_056696135.1
   KEGG R01415; MetaNetX MNXR97815

9. Thymidine phosphorylase, EC 2.4.2.2, 2.4.2.4
   Phosphate + Thymidine <=> 2-Deoxy-D-ribose 1-phosphate + Thymine  (cytosol)
   Genes: WP_056696829.1
   Rhea 16037, 16038; KEGG R01570; MetaNetX MNXR146568

10. DUTP diphosphatase, EC 3.6.1.-, 3.6.1.23, 3.6.1.9
   DUTP + H_2O => DUMP + H+ + Diphosphate  (cytosol)
   Genes: WP_056688640.1 or WP_082536958.1
   Rhea 10248, 10249; KEGG R02100; MetaNetX MNXR97822

11. 5-Methylcytosine aminohydrolase, EC 3.5.4.1
   5-Methylcytosine + H_2O + H+ => Ammonium + Thymine  (cytosol)
   Genes: WP_056694605.1
   Rhea 30759, 30760; KEGG R01411; MetaNetX MNXR101425

12. 5'-nucleotidase (dCMP), EC 3.1.3.5, 3.1.3.89
   DCMP + H_2O => Deoxycytidine + Phosphate  (cytosol)
   Genes: WP_056689149.1 or WP_056697413.1
   Rhea 29363, 29364; KEGG R01664; MetaNetX MNXR102033

13. Deoxycytidine deaminase, EC 3.5.4.5
   Deoxycytidine + H_2O + H+ => Deoxyuridine + Ammonium  (cytosol)
   Genes: WP_056696671.1 or WP_162245984.1
   Rhea 13433, 13434; KEGG R02485; MetaNetX MNXR97207

14. 5'-nucleotidase (CMP), EC 3.1.3.5, 3.1.3.91
   CMP + H_2O => Cytidine + Phosphate  (cytosol)
   Genes: WP_056689149.1 or WP_056696579.1
   Rhea 29367, 29368; KEGG R00511; MetaNetX MNXR188531

15. Cytidine deaminase, EC 3.5.4.5
   Cytidine + H_2O + H+ => Ammonium + Uridine  (cytosol)
   Genes: WP_056696671.1
   Rhea 16069, 16070; KEGG R01878; MetaNetX MNXR190856

16. 5'-nucleotidase (dTMP), EC 3.1.3.35, 3.1.3.5, 3.1.3.89
   DTMP + H_2O => Phosphate + Thymidine  (cytosol)
   Genes: WP_056689149.1 or WP_056697413.1
   Rhea 11080, 11081; KEGG R01569; MetaNetX MNXR102035

17. Nucleoside-triphosphatase (CTP), EC 3.6.1.15, 3.6.1.5
   CTP + H_2O => CDP + H+ + Phosphate  (cytosol)
   Genes: WP_056688203.1 or WP_056695473.1
   Rhea 29387, 29388; KEGG R00569; MetaNetX MNXR188539

18. Nucleoside triphosphate pyrophosphorylase (dgtp), EC 3.6.1.-, 3.6.1.19, 3.6.1.9
   DGTP + H_2O => DGMP + H+ + Diphosphate  (cytosol)
   Genes: WP_056691415.1 or WP_056696788.1
   Rhea 28362, 28363; KEGG R01855; MetaNetX MNXR145803

19. Nucleoside triphosphate pyrophosphorylase (dgtp)
   DGTP + H_2O => DGMP + H+ + Diphosphate  (cytosol)
   Genes: WP_200944631.1
   KEGG R01855; MetaNetX MNXR145803

20. Nucleoside triphosphate pyrophosphorylase (utp), EC 3.6.1.8, 3.6.1.9
   H_2O + UTP => H+ + Diphosphate + UMP  (cytosol)
   Genes: WP_056688490.1 or WP_056691415.1 or WP_082537096.1
   Rhea 29395, 29396; KEGG R00662; MetaNetX MNXR188547

21. Nucleoside triphosphate pyrophosphorylase (utp)
   H_2O + UTP => H+ + Diphosphate + UMP  (cytosol)
   Genes: WP_200944631.1
   KEGG R00662; MetaNetX MNXR188547

Genes: WP_056692798.1, WP_162245984.1, WP_056694605.1, WP_056696671.1, WP_056689234.1, WP_056696146.1, WP_056696129.1, WP_056696135.1, WP_056688640.1, WP_082536958.1, WP_056689149.1, WP_056697413.1, WP_056696579.1, WP_056688203.1, WP_056695473.1, WP_056691415.1, WP_056696788.1, WP_200944631.1, WP_056688490.1, WP_082537096.1, WP_056696829.1, WP_056696142.1